SRR9220600.asm1 (Gibbons-Lab/2021_microbiome_course_data): Alternate Carbon and Nitrogen source, Nucleotide Metabolism
Organism: an organism or community that the file does not name
5 reactions and 2 genes.
The model file names no subsystems; reactions are grouped by the subsystem or pathway that their identifiers have in BiGG, VMH, KEGG or MetaCyc, so a group may be only a fragment of its pathway.

1. Beta ureidopropionase (BUP)
   3-Ureidoisobutyrate + H2O + 2 H+ => L-3-Amino-isobutanoate + CO2 + Ammonium  (cytosol)

2. Urate oxidase (URO_c), EC 1.7.3.3
   H2O + O2 + Urate => 5-Hydroxyisourate + Hydrogen peroxide + H+  (cytosol)
   Genes: k141_76_27

3. Hydroxyisourate hydrolase (HIUH_c), EC 3.5.2.17
   5-Hydroxyisourate + H2O <=> 5-Hydroxy-2-oxo-4-ureido-2,5-dihydro-1H-imidazole-5-carboxylate  (cytosol)
   Genes: k141_68_165

4. 2 oxo 4 hydroxy 4 carboxy 5 ureidoimidazoline decarboxylase  alltn R producing (OHCUDC2)
   5-Hydroxy-2-oxo-4-ureido-2,5-dihydro-1H-imidazole-5-carboxylate + H+ => Allantoin + CO2  (cytosol)
   Genes: none (spontaneous)

5. Allantoin racemase (ALLTNRA)
   Allantoin (alltn__R_c) <=> Allantoin (alltn_c)  (cytosol)